Ubiquinone and other terpenoid-quinone biosynthesis in Levilactobacillus brevis
Subsystem of Lactobacillus brevis strain NPS-QW-145 (Tjmoutinho/Lactobacillus), a genome-scale metabolic model of Levilactobacillus brevis. It holds 9 reactions and 4 genes.
The model file names no subsystems; reactions are grouped by the subsystem or pathway that their identifiers have in BiGG, VMH, KEGG or MetaCyc, so a group may be only a fragment of its pathway.

1. L-Tyrosine:2-oxoglutarate aminotransferase (rxn00527_c), EC 2.6.1.1, 2.6.1.5, 2.6.1.57
   2-Oxoglutarate + L-Tyrosine ⇌ L-Glutamate + p-hydroxyphenylpyruvate  (cytosol)
   Genes: 1580__SBML_DOTBSBML_DOT__peg_._1428 or 1580__SBML_DOTBSBML_DOT__peg_._2386

2. O-Succinylbenzoate:CoA ligase (AMP-forming) (rxn02831_c), EC 6.2.1.26
   ATP + CoA + Succinylbenzoate → PPi + AMP + H+ + Succinylbenzoyl-CoA  (cytosol)
   Genes: 1580__SBML_DOTBSBML_DOT__peg_._351

3. 4-(2-carboxyphenyl)-4-oxobutanoyl-CoA dehydratase (cyclizing) (rxn05024_c), EC 4.1.3.36
   H+ + Succinylbenzoyl-CoA → H2O + 1,4-Dihydroxy-2-naphthoyl-CoA  (cytosol)
   Genes: 1580__SBML_DOTBSBML_DOT__peg_._350

4. S-adenosyl-L-methionine:3-(all-trans-octaprenyl)benzene-1,2-diol 2-O-methyltransferase (rxn03395_c), EC 2.1.1.222
   S-Adenosyl-L-methionine + 2-Octaprenyl-6-hydroxyphenol → S-Adenosyl-homocysteine + H+ + 2-Octaprenyl-6-methoxyphenol  (cytosol)

5. all-trans-octaprenyl-diphosphate:4-hydroxybenzoate 3-octaprenyltransferase (rxn03893_c), EC 2.5.1.-, 2.5.1.39
   4-Hydroxybenzoate + Farnesylfarnesylgeraniol → PPi + H+ + 3-Octaprenyl-4-hydroxybenzoate  (cytosol)

6. 3-octaprenyl-4-hydroxybenzoate carboxy-lyase (rxn03393_c), EC 4.1.1.-
   H+ + 3-Octaprenyl-4-hydroxybenzoate → CO2 + 2-Octaprenylphenol  (cytosol)

7. rxn03397_c, EC 2.1.1.201
   S-Adenosyl-L-methionine + 2-Octaprenyl-6-methoxy-1,4-benzoquinone → S-Adenosyl-homocysteine + H+ + 2-Octaprenyl-3-methyl-6-methoxy-1,4-benzoquinone  (cytosol)

8. 2-Octaprenyl-3-methyl-6-methoxy-1,4-benzoquinone ,NADPH2:oxygen oxidoreductase (rxn04139_c), EC 1.14.13.-
   NADPH + O2 + H+ + 2-Octaprenyl-3-methyl-6-methoxy-1,4-benzoquinone → H2O + NADP + 2-Octaprenyl-3-methyl-5-hydroxy-6-methoxy-1,4-benzoquinone  (cytosol)

9. 3-demethylubiquinone-9 3-o-methyltransferase (rxn11946_c), EC 2.1.1.64
   S-Adenosyl-L-methionine + 2-Octaprenyl-3-methyl-5-hydroxy-6-methoxy-1,4-benzoquinone → S-Adenosyl-homocysteine + H+ + Ubiquinone-8  (cytosol)

Genes: 1580__SBML_DOTBSBML_DOT__peg_._1428, 1580__SBML_DOTBSBML_DOT__peg_._2386, 1580__SBML_DOTBSBML_DOT__peg_._350, 1580__SBML_DOTBSBML_DOT__peg_._351